A KEGG organism pathway
Organism: Clostridium botulinum BKT015925 (Prokaryotes > Bacteria > Clostridia > Clostridium)
The steps and any description are KEGG's general ones. This genome's genes are matched to them by orthology.

[Reactions]
L-Alanine <=> D-Alanine (R00401, EC 5.1.1.1). Catalysed by alanine racemase: alr (CbC4_0415).
D-Alanine => D-Alanyl-D-alanine. ATP + 2 D-Alanine <=> ADP + Orthophosphate + D-Alanyl-D-alanine (R01150, EC 6.3.2.4). Catalysed by D-alanine-D-alanine ligase: ddl (CbC4_2291).
D-Glutamate => UDP-N-acetylmuramoyl-L-alanyl-D-glutamate. ATP + UDP-N-acetylmuramoyl-L-alanine + D-Glutamate <=> ADP + Orthophosphate + UDP-N-acetylmuramoyl-L-alanyl-D-glutamate (R02783, EC 6.3.2.9). Catalysed by UDP-N-acetylmuramoylalanine--D-glutamate ligase: murD (CbC4_0172).
L-Glutamate <=> D-Glutamate (R00260, EC 5.1.1.3). Catalysed by glutamate racemase: murI (CbC4_2389).
LL-2,6-Diaminoheptanedioate <=> meso-2,6-Diaminoheptanedioate (R02735, EC 5.1.1.7). Catalysed by diaminopimelate epimerase: dapF (CbC4_1182).
meso-2,6-Diaminoheptanedioate => L-Lysine. meso-2,6-Diaminoheptanedioate <=> L-Lysine + CO2 (R00451, EC 4.1.1.20). Catalysed by diaminopimelate decarboxylase: lysA (CbC4_0518).

The pathway described above: D-Amino acid metabolism - Clostridium botulinum BKT015925
KEGG pathway cbn00470
Class: Metabolism > Metabolism of other amino acids
